Butanol Biosynthesis in Yersinia pestis CO92
Subsystem of Yersinia_pestis_CO92_SEED_model (yw595/SEED), a genome-scale metabolic model of Yersinia pestis CO92. It holds 3 reactions and 7 genes.

1. (S)-3-Hydroxybutanoyl-CoA hydro-lyase, EC 4.2.1.17
   (S)-3-Hydroxybutyryl-CoA ⇌ H2O + Crotonyl-CoA  (cytosol)
   Genes: (peg.1562 and peg.1563) or (peg.2780) or (peg.3731)

2. Butanoyl-CoA:(acceptor) 2,3-oxidoreductase, EC 1.3.1.44
   NADH + H+ + Crotonyl-CoA → NAD + Butyryl-CoA  (cytosol)
   Genes: peg.3232

3. Acetyl-CoA:formate C-acetyltransferase, EC 2.3.1.54
   Acetyl-CoA + Formate ⇌ CoA + Pyruvate  (cytosol)
   Genes: peg.1492 and peg.1490